Biosynthesis of 12-, 14- and 16-membered macrolides in Bacillus cereus VD133
Subsystem of AGORA2 Bacillus cereus VD133, a genome-scale metabolic model of Bacillus cereus VD133, version 2.01. It holds 3 reactions and 2 genes.

1. S-Adenosyl-L-methionine: Avermectin B2b aglycone methyltransferase
   Avermectin B2b aglycone + S-Adenosyl-L-methionine ⇌ S-Adenosyl-L-homocysteine + Avermectin A2b aglycone + H+  (cytosol)
   Genes: IIU_RS03205 or WP_000444386.1

2. S-Adenosyl-L-methionine: Avermectin B1a aglycone methyltransferase
   Avermectin B1a aglycone + S-Adenosyl-L-methionine ⇌ S-Adenosyl-L-homocysteine + Avermectin A1a aglycone + H+  (cytosol)
   Genes: IIU_RS03205 or WP_000444386.1

3. S-Adenosyl-L-methionine:  Avermectin B1b aglycone methyltransferase
   Avermectin B1b aglycone + S-Adenosyl-L-methionine ⇌ S-Adenosyl-L-homocysteine + Avermectin A1b aglycone + H+  (cytosol)
   Genes: WP_000444386.1 or IIU_RS03205